One subsystem of ecModel_batch (SysBioChalmers/EnzymeConstrained_humanModels), a genome-scale metabolic model of Homo sapiens: 73 reactions and 9 genes.

1. HMR 3053
   12,15,18,21-tetracosatetraenoyl-CoA + 11 CoA + 11 H2O + 11 NAD+ + 7 O2 → 12 acetyl-CoA + 11 H+ + 7 H2O2 + 11 NADH  (peroxisome)

2. HMR 3055
   (9Z,12Z,15Z,18Z)-tetracosatetraenoyl-CoA + 11 CoA + 11 H2O + 11 NAD+ + 11 O2 → 12 acetyl-CoA + 3 H+ + 11 H2O2 + 11 NADH  (peroxisome)

3. (arm)
   hexacosanoyl-CoA + O2 → pmet_HMR_3057  (peroxisome)
   Genes: ACOX3 or ACOX1

4. (No1)
   12.8601 prot_O15254 [extracellular] + pmet_HMR_3057 [peroxisome] → (2E)-hexacosenoyl-CoA [peroxisome] + H2O2 [peroxisome]
   Genes: ACOX3

5. (No1)
   (2E)-hexacosenoyl-CoA [peroxisome] + H2O [peroxisome] + 1.5288e-07 prot_P40939 [extracellular] + 1.5288e-07 prot_Q08426 [extracellular] + 1.5288e-07 prot_O75521 [extracellular] + 1.5288e-07 prot_P42126 [extracellular] → 3-hydroxyhexacosanoyl-CoA [peroxisome]
   Genes: HADHA and EHHADH and ECI1 and ECI2

6. (No1)
   3-hydroxyhexacosanoyl-CoA [peroxisome] + NAD+ [peroxisome] + 1.5288e-07 prot_Q08426 [extracellular] + 1.5288e-07 prot_P09110 [extracellular] + 1.5288e-07 prot_P51659 [extracellular] → 3-oxohexacosanoyl-CoA [peroxisome] + H+ [peroxisome] + NADH [peroxisome]
   Genes: ACAA1 and EHHADH and HSD17B4

7. (No1)
   3-oxohexacosanoyl-CoA [peroxisome] + CoA [peroxisome] + 1.8769e-05 prot_P09110 [extracellular] + 1.8769e-05 prot_Q9ULV0 [extracellular] → acetyl-CoA [peroxisome] + tetracosanoyl-CoA [peroxisome]
   Genes: ACAA1 and MYO5B

8. (arm)
   O2 + tetracosanoyl-CoA → pmet_HMR_3062  (peroxisome)
   Genes: ACOX3 or ACOX1

9. (No1)
   12.8601 prot_O15254 [extracellular] + pmet_HMR_3062 [peroxisome] → (2E)-tetracosenoyl-CoA [peroxisome] + H2O2 [peroxisome]
   Genes: ACOX3

10. (No1)
   (2E)-tetracosenoyl-CoA [peroxisome] + H2O [peroxisome] + 1.5288e-07 prot_P40939 [extracellular] + 1.5288e-07 prot_Q08426 [extracellular] + 1.5288e-07 prot_O75521 [extracellular] + 1.5288e-07 prot_P42126 [extracellular] → 3-hydroxytetracosanoyl-CoA [peroxisome]
   Genes: HADHA and EHHADH and ECI1 and ECI2

11. (No1)
   3-hydroxytetracosanoyl-CoA [peroxisome] + NAD+ [peroxisome] + 1.5288e-07 prot_Q08426 [extracellular] + 1.5288e-07 prot_P09110 [extracellular] + 1.5288e-07 prot_P51659 [extracellular] → 3-oxotetracosanoyl-CoA [peroxisome] + H+ [peroxisome] + NADH [peroxisome]
   Genes: ACAA1 and EHHADH and HSD17B4

12. (No1)
   3-oxotetracosanoyl-CoA [peroxisome] + CoA [peroxisome] + 1.8769e-05 prot_P09110 [extracellular] + 1.8769e-05 prot_Q9ULV0 [extracellular] → acetyl-CoA [peroxisome] + docosanoyl-CoA [peroxisome]
   Genes: ACAA1 and MYO5B

13. (arm)
   docosanoyl-CoA + O2 → pmet_HMR_3066  (peroxisome)
   Genes: ACOX3 or ACOX1

14. (No1)
   12.8601 prot_O15254 [extracellular] + pmet_HMR_3066 [peroxisome] → (2E)-docosenoyl-CoA [peroxisome] + H2O2 [peroxisome]
   Genes: ACOX3

15. (No1)
   (2E)-docosenoyl-CoA [peroxisome] + H2O [peroxisome] + 1.5288e-07 prot_P40939 [extracellular] + 1.5288e-07 prot_Q08426 [extracellular] + 1.5288e-07 prot_O75521 [extracellular] + 1.5288e-07 prot_P42126 [extracellular] → 3-hydroxydocosanoyl-CoA [peroxisome]
   Genes: HADHA and EHHADH and ECI1 and ECI2

16. (No1)
   3-hydroxydocosanoyl-CoA [peroxisome] + NAD+ [peroxisome] + 1.5288e-07 prot_Q08426 [extracellular] + 1.5288e-07 prot_P09110 [extracellular] + 1.5288e-07 prot_P51659 [extracellular] → 3-oxodocosanoyl-CoA [peroxisome] + H+ [peroxisome] + NADH [peroxisome]
   Genes: ACAA1 and EHHADH and HSD17B4

17. (No1)
   3-oxodocosanoyl-CoA [peroxisome] + CoA [peroxisome] + 1.8769e-05 prot_P09110 [extracellular] + 1.8769e-05 prot_Q9ULV0 [extracellular] → acetyl-CoA [peroxisome] + eicosanoyl-CoA [peroxisome]
   Genes: ACAA1 and MYO5B

18. (arm)
   eicosanoyl-CoA + O2 → pmet_HMR_3070  (peroxisome)
   Genes: ACOX3 or ACOX1

19. (No1)
   12.8601 prot_O15254 [extracellular] + pmet_HMR_3070 [peroxisome] → (2E)-eicosenoyl-CoA [peroxisome] + H2O2 [peroxisome]
   Genes: ACOX3

20. (No1)
   (2E)-eicosenoyl-CoA [peroxisome] + H2O [peroxisome] + 1.5288e-07 prot_P40939 [extracellular] + 1.5288e-07 prot_Q08426 [extracellular] + 1.5288e-07 prot_O75521 [extracellular] + 1.5288e-07 prot_P42126 [extracellular] → 3-hydroxyeicosanoyl-CoA [peroxisome]
   Genes: HADHA and EHHADH and ECI1 and ECI2

21. (No1)
   3-hydroxyeicosanoyl-CoA [peroxisome] + NAD+ [peroxisome] + 1.5288e-07 prot_Q08426 [extracellular] + 1.5288e-07 prot_P09110 [extracellular] + 1.5288e-07 prot_P51659 [extracellular] → 3-oxoeicosanoyl-CoA [peroxisome] + H+ [peroxisome] + NADH [peroxisome]
   Genes: ACAA1 and EHHADH and HSD17B4

22. (No1)
   3-oxoeicosanoyl-CoA [peroxisome] + CoA [peroxisome] + 1.8769e-05 prot_P09110 [extracellular] + 1.8769e-05 prot_Q9ULV0 [extracellular] → acetyl-CoA [peroxisome] + stearoyl-CoA [peroxisome]
   Genes: ACAA1 and MYO5B

23. (arm)
   O2 + stearoyl-CoA → pmet_HMR_3074  (peroxisome)
   Genes: ACOX3 or ACOX1

24. (No1)
   12.8601 prot_O15254 [extracellular] + pmet_HMR_3074 [peroxisome] → (2E)-octadecenoyl-CoA [peroxisome] + H2O2 [peroxisome]
   Genes: ACOX3

25. (No1)
   (2E)-octadecenoyl-CoA [peroxisome] + H2O [peroxisome] + 1.5288e-07 prot_P40939 [extracellular] + 1.5288e-07 prot_Q08426 [extracellular] + 1.5288e-07 prot_O75521 [extracellular] + 1.5288e-07 prot_P42126 [extracellular] → 3-hydroxyoctadecanoyl-CoA [peroxisome]
   Genes: HADHA and EHHADH and ECI1 and ECI2

26. (No1)
   3-hydroxyoctadecanoyl-CoA [peroxisome] + NAD+ [peroxisome] + 1.5288e-07 prot_Q08426 [extracellular] + 1.5288e-07 prot_P09110 [extracellular] + 1.5288e-07 prot_P51659 [extracellular] → 3-oxooctadecanoyl-CoA [peroxisome] + H+ [peroxisome] + NADH [peroxisome]
   Genes: ACAA1 and EHHADH and HSD17B4

27. (No1)
   3-oxooctadecanoyl-CoA [peroxisome] + CoA [peroxisome] + 1.8769e-05 prot_P09110 [extracellular] + 1.8769e-05 prot_Q9ULV0 [extracellular] → acetyl-CoA [peroxisome] + palmitoyl-CoA [peroxisome]
   Genes: ACAA1 and MYO5B

28. (arm)
   O2 + palmitoyl-CoA → pmet_HMR_3078  (peroxisome)
   Genes: ACOX3 or ACOX1

29. (No1)
   3.5613e-06 prot_O15254 [extracellular] + pmet_HMR_3078 [peroxisome] → (2E)-hexadecenoyl-CoA [peroxisome] + H2O2 [peroxisome]
   Genes: ACOX3

30. (No1)
   (2E)-hexadecenoyl-CoA [peroxisome] + H2O [peroxisome] + 1.5288e-07 prot_P40939 [extracellular] + 1.5288e-07 prot_Q08426 [extracellular] + 1.5288e-07 prot_O75521 [extracellular] + 1.5288e-07 prot_P42126 [extracellular] → (S)-3-hydroxyhexadecanoyl-CoA [peroxisome]
   Genes: HADHA and EHHADH and ECI1 and ECI2

31. (No1)
   (S)-3-hydroxyhexadecanoyl-CoA [peroxisome] + NAD+ [peroxisome] + 1.5288e-07 prot_Q08426 [extracellular] + 1.5288e-07 prot_P09110 [extracellular] + 1.5288e-07 prot_P51659 [extracellular] → 3-oxopalmitoyl-CoA [peroxisome] + H+ [peroxisome] + NADH [peroxisome]
   Genes: ACAA1 and EHHADH and HSD17B4

32. (No1)
   3-oxopalmitoyl-CoA [peroxisome] + CoA [peroxisome] + 1.8769e-05 prot_P09110 [extracellular] + 1.8769e-05 prot_Q9ULV0 [extracellular] → acetyl-CoA [peroxisome] + myristoyl-CoA [peroxisome]
   Genes: ACAA1 and MYO5B

33. (arm)
   myristoyl-CoA + O2 → pmet_HMR_3082  (peroxisome)
   Genes: ACOX3 or ACOX1

34. (No1)
   12.8601 prot_O15254 [extracellular] + pmet_HMR_3082 [peroxisome] → (2E)-tetradecenoyl-CoA [peroxisome] + H2O2 [peroxisome]
   Genes: ACOX3

35. (No1)
   (2E)-tetradecenoyl-CoA [peroxisome] + H2O [peroxisome] + 1.5288e-07 prot_P40939 [extracellular] + 1.5288e-07 prot_Q08426 [extracellular] + 1.5288e-07 prot_O75521 [extracellular] + 1.5288e-07 prot_P42126 [extracellular] → (S)-3-hydroxytetradecanoyl-CoA [peroxisome]
   Genes: HADHA and EHHADH and ECI1 and ECI2

36. (No1)
   (S)-3-hydroxytetradecanoyl-CoA [peroxisome] + NAD+ [peroxisome] + 1.5288e-07 prot_Q08426 [extracellular] + 1.5288e-07 prot_P09110 [extracellular] + 1.5288e-07 prot_P51659 [extracellular] → 3-oxotetradecanoyl-CoA [peroxisome] + H+ [peroxisome] + NADH [peroxisome]
   Genes: ACAA1 and EHHADH and HSD17B4

37. (No1)
   3-oxotetradecanoyl-CoA [peroxisome] + CoA [peroxisome] + 1.8769e-05 prot_P09110 [extracellular] + 1.8769e-05 prot_Q9ULV0 [extracellular] → acetyl-CoA [peroxisome] + lauroyl-CoA [peroxisome]
   Genes: ACAA1 and MYO5B

38. (arm)
   lauroyl-CoA + O2 → pmet_HMR_3086  (peroxisome)
   Genes: ACOX3 or ACOX1

39. (No1)
   12.8601 prot_O15254 [extracellular] + pmet_HMR_3086 [peroxisome] → (2E)-dodecenoyl-CoA [peroxisome] + H2O2 [peroxisome]
   Genes: ACOX3

40. (No1)
   (2E)-dodecenoyl-CoA [peroxisome] + H2O [peroxisome] + 1.5288e-07 prot_P40939 [extracellular] + 1.5288e-07 prot_Q08426 [extracellular] + 1.5288e-07 prot_O75521 [extracellular] + 1.5288e-07 prot_P42126 [extracellular] → (S)-3-hydroxydodecanoyl-CoA [peroxisome]
   Genes: HADHA and EHHADH and ECI1 and ECI2

41. (No1)
   (S)-3-hydroxydodecanoyl-CoA [peroxisome] + NAD+ [peroxisome] + 1.5288e-07 prot_Q08426 [extracellular] + 1.5288e-07 prot_P09110 [extracellular] + 1.5288e-07 prot_P51659 [extracellular] → 3-oxododecanoyl-CoA [peroxisome] + H+ [peroxisome] + NADH [peroxisome]
   Genes: ACAA1 and EHHADH and HSD17B4

42. (No1)
   3-oxododecanoyl-CoA [peroxisome] + CoA [peroxisome] + 1.8769e-05 prot_P09110 [extracellular] + 1.8769e-05 prot_Q9ULV0 [extracellular] → acetyl-CoA [peroxisome] + decanoyl-CoA [peroxisome]
   Genes: ACAA1 and MYO5B

43. (arm)
   decanoyl-CoA + O2 → pmet_HMR_3090  (peroxisome)
   Genes: ACOX3 or ACOX1

44. (No1)
   0.00018155 prot_O15254 [extracellular] + pmet_HMR_3090 [peroxisome] → (2E)-decenoyl-CoA [peroxisome] + H2O2 [peroxisome]
   Genes: ACOX3

45. (No1)
   (2E)-decenoyl-CoA [peroxisome] + H2O [peroxisome] + 1.5288e-07 prot_P40939 [extracellular] + 1.5288e-07 prot_Q08426 [extracellular] + 1.5288e-07 prot_O75521 [extracellular] + 1.5288e-07 prot_P42126 [extracellular] → (S)-hydroxydecanoyl-CoA [peroxisome]
   Genes: HADHA and EHHADH and ECI1 and ECI2

46. (No1)
   (S)-hydroxydecanoyl-CoA [peroxisome] + NAD+ [peroxisome] + 1.5288e-07 prot_Q08426 [extracellular] + 1.5288e-07 prot_P09110 [extracellular] + 1.5288e-07 prot_P51659 [extracellular] → 3-oxodecanoyl-CoA [peroxisome] + H+ [peroxisome] + NADH [peroxisome]
   Genes: ACAA1 and EHHADH and HSD17B4

47. (No1)
   3-oxodecanoyl-CoA [peroxisome] + CoA [peroxisome] + 1.8769e-05 prot_P09110 [extracellular] + 1.8769e-05 prot_Q9ULV0 [extracellular] → acetyl-CoA [peroxisome] + octanoyl-CoA [peroxisome]
   Genes: ACAA1 and MYO5B

48. (arm)
   O2 + octanoyl-CoA → pmet_HMR_3094  (peroxisome)
   Genes: ACOX3 or ACOX1

49. (No1)
   8.0051e-05 prot_O15254 [extracellular] + pmet_HMR_3094 [peroxisome] → (2E)-octenoyl-CoA [peroxisome] + H2O2 [peroxisome]
   Genes: ACOX3

50. (No1)
   (2E)-octenoyl-CoA [peroxisome] + H2O [peroxisome] + 1.5288e-07 prot_P40939 [extracellular] + 1.5288e-07 prot_Q08426 [extracellular] + 1.5288e-07 prot_O75521 [extracellular] + 1.5288e-07 prot_P42126 [extracellular] → (S)-hydroxyoctanoyl-CoA [peroxisome]
   Genes: HADHA and EHHADH and ECI1 and ECI2

51. (No1)
   (S)-hydroxyoctanoyl-CoA [peroxisome] + NAD+ [peroxisome] + 1.5288e-07 prot_Q08426 [extracellular] + 1.5288e-07 prot_P09110 [extracellular] + 1.5288e-07 prot_P51659 [extracellular] → 3-oxooctanoyl-CoA [peroxisome] + H+ [peroxisome] + NADH [peroxisome]
   Genes: ACAA1 and EHHADH and HSD17B4

52. (No1)
   3-oxooctanoyl-CoA [peroxisome] + CoA [peroxisome] + 1.8769e-05 prot_P09110 [extracellular] + 1.8769e-05 prot_Q9ULV0 [extracellular] → acetyl-CoA [peroxisome] + hexanoyl-CoA [peroxisome]
   Genes: ACAA1 and MYO5B

53. (arm)
   hexanoyl-CoA + O2 → pmet_HMR_3098  (peroxisome)
   Genes: ACOX3 or ACOX1

54. (No1)
   0.0031211 prot_O15254 [extracellular] + pmet_HMR_3098 [peroxisome] → (2E)-hexenoyl-CoA [peroxisome] + H2O2 [peroxisome]
   Genes: ACOX3

55. (No1)
   (2E)-hexenoyl-CoA [peroxisome] + H2O [peroxisome] + 1.5288e-07 prot_P40939 [extracellular] + 1.5288e-07 prot_Q08426 [extracellular] + 1.5288e-07 prot_O75521 [extracellular] + 1.5288e-07 prot_P42126 [extracellular] → (S)-hydroxyhexanoyl-CoA [peroxisome]
   Genes: HADHA and EHHADH and ECI1 and ECI2

56. (No1)
   (S)-hydroxyhexanoyl-CoA [peroxisome] + NAD+ [peroxisome] + 1.5288e-07 prot_Q08426 [extracellular] + 1.5288e-07 prot_P09110 [extracellular] + 1.5288e-07 prot_P51659 [extracellular] → 3-oxohexanoyl-CoA [peroxisome] + H+ [peroxisome] + NADH [peroxisome]
   Genes: ACAA1 and EHHADH and HSD17B4

57. (No1)
   3-oxohexanoyl-CoA [peroxisome] + CoA [peroxisome] + 1.8769e-05 prot_P09110 [extracellular] + 1.8769e-05 prot_Q9ULV0 [extracellular] → acetyl-CoA [peroxisome] + butyryl-CoA [peroxisome]
   Genes: ACAA1 and MYO5B

58. (arm)
   butyryl-CoA + O2 → pmet_HMR_3102  (peroxisome)
   Genes: ACOX3 or ACOX1

59. (No1)
   0.0012346 prot_O15254 [extracellular] + pmet_HMR_3102 [peroxisome] → crotonyl-CoA [peroxisome] + H2O2 [peroxisome]
   Genes: ACOX3

60. (No1)
   crotonyl-CoA [peroxisome] + H2O [peroxisome] + 4.9017e-08 prot_P40939 [extracellular] + 4.9017e-08 prot_Q08426 [extracellular] + 4.9017e-08 prot_O75521 [extracellular] + 4.9017e-08 prot_P42126 [extracellular] → (S)-3-hydroxybutyryl-CoA [peroxisome]
   Genes: HADHA and EHHADH and ECI1 and ECI2

61. (No1)
   (S)-3-hydroxybutyryl-CoA [peroxisome] + NAD+ [peroxisome] + 1.5288e-07 prot_Q08426 [extracellular] + 1.5288e-07 prot_P09110 [extracellular] + 1.5288e-07 prot_P51659 [extracellular] → acetoacetyl-CoA [peroxisome] + H+ [peroxisome] + NADH [peroxisome]
   Genes: ACAA1 and EHHADH and HSD17B4

62. (No2)
   0.0012346 prot_Q15067 [extracellular] + pmet_HMR_3102 [peroxisome] → crotonyl-CoA [peroxisome] + H2O2 [peroxisome]
   Genes: ACOX1

63. (No2)
   0.0031211 prot_Q15067 [extracellular] + pmet_HMR_3098 [peroxisome] → (2E)-hexenoyl-CoA [peroxisome] + H2O2 [peroxisome]
   Genes: ACOX1

64. (No2)
   8.0051e-05 prot_Q15067 [extracellular] + pmet_HMR_3094 [peroxisome] → (2E)-octenoyl-CoA [peroxisome] + H2O2 [peroxisome]
   Genes: ACOX1

65. (No2)
   0.00018155 prot_Q15067 [extracellular] + pmet_HMR_3090 [peroxisome] → (2E)-decenoyl-CoA [peroxisome] + H2O2 [peroxisome]
   Genes: ACOX1

66. (No2)
   12.8601 prot_Q15067 [extracellular] + pmet_HMR_3086 [peroxisome] → (2E)-dodecenoyl-CoA [peroxisome] + H2O2 [peroxisome]
   Genes: ACOX1

67. (No2)
   12.8601 prot_Q15067 [extracellular] + pmet_HMR_3082 [peroxisome] → (2E)-tetradecenoyl-CoA [peroxisome] + H2O2 [peroxisome]
   Genes: ACOX1

68. (No2)
   3.5613e-06 prot_Q15067 [extracellular] + pmet_HMR_3078 [peroxisome] → (2E)-hexadecenoyl-CoA [peroxisome] + H2O2 [peroxisome]
   Genes: ACOX1

69. (No2)
   12.8601 prot_Q15067 [extracellular] + pmet_HMR_3074 [peroxisome] → (2E)-octadecenoyl-CoA [peroxisome] + H2O2 [peroxisome]
   Genes: ACOX1

70. (No2)
   12.8601 prot_Q15067 [extracellular] + pmet_HMR_3070 [peroxisome] → (2E)-eicosenoyl-CoA [peroxisome] + H2O2 [peroxisome]
   Genes: ACOX1

71. (No2)
   12.8601 prot_Q15067 [extracellular] + pmet_HMR_3066 [peroxisome] → (2E)-docosenoyl-CoA [peroxisome] + H2O2 [peroxisome]
   Genes: ACOX1

72. (No2)
   12.8601 prot_Q15067 [extracellular] + pmet_HMR_3062 [peroxisome] → (2E)-tetracosenoyl-CoA [peroxisome] + H2O2 [peroxisome]
   Genes: ACOX1

73. (No2)
   12.8601 prot_Q15067 [extracellular] + pmet_HMR_3057 [peroxisome] → (2E)-hexacosenoyl-CoA [peroxisome] + H2O2 [peroxisome]
   Genes: ACOX1

Genes: ACOX3, ACOX1, HADHA, EHHADH, ECI1, ECI2, ACAA1, HSD17B4, MYO5B

Subsystem: Beta oxidation of even-chain fatty acids (peroxisomal)